Phosphatidylcholine Biosynthesis PC(22:4(7Z,10Z,13Z,16Z)/18:2(9Z,12Z)) (SMP0014890, PW015761)

Organism: Homo sapiens
Category: Metabolite Pathway / Metabolic

Description
Phosphatidylcholines (PC) are a class of phospholipids that incorporate a phosphocholine headgroup into a diacylglycerol backbone. They are the most abundant phospholipid in eukaryotic cell membranes and has both structural and signalling roles. In eukaryotes, there exist two phosphatidylcholine biosynthesis pathways: the Kennedy pathway and the methylation pathway. The Kennedy pathway begins with the direct phosphorylation of free choline into phosphocholine followed by conversion into CDP-choline and subsequently phosphatidylcholine. It is the major synthesis route in animals. The methylation pathway involves the 3 successive methylations of phosphatidylethanolamine to form phosphatidylcholine. The first reaction of the Kennedy pathway involves the cytosol-localized enzyme choline/ethanolamine kinase catalyzing the conversion of choline into phosphocholine. Second, choline-phosphate cytidylyltransferase, localized to the endoplasmic reticulum membrane, catalyzes the conversion of phosphocholine to CDP-choline. Last, choline/ethanolaminephosphotransferase catalyzes phosphatidylcholine biosynthesis from CDP-choline. It requires either magnesium or manganese ions as cofactors. A parallel Kennedy pathway forms phosphatidylethanolamine from ethanolamine - the only difference being a different enzyme, ethanolamine-phosphate cytidylyltransferase, catalyzing the second step. Phosphatidylethanolamine is also synthesized from phosphatidylserine in the mitochondrial membrane by phosphatidylserine decarboxylase. Phosphatidylethanolamine funnels into the methylation pathway in which phosphatidylethanolamine N-methyltransferase (PEMT) then catalyzes three sequential N-methylation steps to convert phosphatidylethanolamine to phosphatidylcholine. PEMT uses S-adenosyl-L-methionine as a methyl donor.

Proteins
Phosphatidylethanolamine N-methyltransferase (PEMT, Q9UBM1); Phosphatidylserine decarboxylase proenzyme (PISD, Q9UG56); Ethanolamine-phosphate cytidylyltransferase (PCYT2, Q99447); Choline/ethanolaminephosphotransferase 1 (CEPT1, Q9Y6K0); Choline kinase alpha (CHKA, P35790); Choline-phosphate cytidylyltransferase A (PCYT1A, P49585)

Metabolites
Adenosine diphosphate; Adenosine triphosphate; CDP-Choline; CDP-Ethanolamine; Carbon dioxide; Choline; Cytidine monophosphate; Cytidine triphosphate; DG(22:4(7Z,10Z,13Z,16Z)/18:2(9Z,12Z)/0:0); Ethanolamine; Hydrogen Ion; O-Phosphoethanolamine; PC(22:4(7Z,10Z,13Z,16Z)/18:2(9Z,12Z)); PE(22:4(7Z,10Z,13Z,16Z)/18:2(9Z,12Z)); PE-NMe(22:4(7Z,10Z,13Z,16Z)/18:2(9Z,12Z)); PE-NMe2(22:4(7Z,10Z,13Z,16Z)/18:2(9Z,12Z)); PS(22:4(7Z,10Z,13Z,16Z)/18:2(9Z,12Z)); Phosphorylcholine; Pyrophosphate; S-Adenosylhomocysteine; S-Adenosylmethionine

Reactions
1. PS(22:4(7Z,10Z,13Z,16Z)/18:2(9Z,12Z)) => Carbon dioxide + PE(22:4(7Z,10Z,13Z,16Z)/18:2(9Z,12Z)); catalysed by Phosphatidylserine decarboxylase proenzyme (PISD)
2. PE(22:4(7Z,10Z,13Z,16Z)/18:2(9Z,12Z)) + S-Adenosylmethionine => PE-NMe(22:4(7Z,10Z,13Z,16Z)/18:2(9Z,12Z)) + S-Adenosylhomocysteine; catalysed by Phosphatidylethanolamine N-methyltransferase (PEMT)
3. PE-NMe(22:4(7Z,10Z,13Z,16Z)/18:2(9Z,12Z)) + S-Adenosylmethionine => S-Adenosylhomocysteine + PE-NMe2(22:4(7Z,10Z,13Z,16Z)/18:2(9Z,12Z)); catalysed by Phosphatidylethanolamine N-methyltransferase (PEMT); EC 2.1.1.71
4. PE-NMe2(22:4(7Z,10Z,13Z,16Z)/18:2(9Z,12Z)) + S-Adenosylmethionine => S-Adenosylhomocysteine + PC(22:4(7Z,10Z,13Z,16Z)/18:2(9Z,12Z)); catalysed by Phosphatidylethanolamine N-methyltransferase (PEMT); EC 2.1.1.71
5. Ethanolamine + Adenosine triphosphate => Adenosine diphosphate + Hydrogen Ion + O-Phosphoethanolamine; catalysed by Choline kinase alpha (CHKA); EC 2.7.1.82
6. Cytidine triphosphate + O-Phosphoethanolamine => CDP-Ethanolamine + Pyrophosphate; catalysed by Ethanolamine-phosphate cytidylyltransferase (PCYT2); EC 2.7.7.14
7. CDP-Ethanolamine + DG(22:4(7Z,10Z,13Z,16Z)/18:2(9Z,12Z)/0:0) => Cytidine monophosphate + PE(22:4(7Z,10Z,13Z,16Z)/18:2(9Z,12Z)); catalysed by Choline/ethanolaminephosphotransferase 1 (CEPT1)
8. Choline + Adenosine triphosphate => Adenosine diphosphate + Phosphorylcholine; catalysed by Choline kinase alpha (CHKA)
9. Cytidine triphosphate + Phosphorylcholine => CDP-Choline + Pyrophosphate; catalysed by Choline-phosphate cytidylyltransferase A (PCYT1A); EC 2.7.7.15
10. CDP-Choline + DG(22:4(7Z,10Z,13Z,16Z)/18:2(9Z,12Z)/0:0) => Cytidine monophosphate + Hydrogen Ion + PC(22:4(7Z,10Z,13Z,16Z)/18:2(9Z,12Z)); catalysed by Choline/ethanolaminephosphotransferase 1 (CEPT1)

References
PMID 19915674, PMID 22791820, PMID 10893425, PMID 24387990, PMID 24387991, PMID 7918629, PMID 9083101, PMID 14702039